# Phospholipid Biosynthesis CL(16:0/19:0cycw7/14:0/16:0) (SMP0121716, PW123024)

Organism: Pseudomonas aeruginosa
Category: Metabolite Pathway / Metabolic
Propagated by homology from SMP0001405

## Summary
Phospholipids are membrane components in P. aeruginosa. All phospholipids contain sn-glycerol-3-phosphate esterified with fatty acids at the sn-1 and sn-2 positions. The reaction starts from a glycerone phosphate (dihydroxyacetone phosphate) produced in glycolysis. The glycerone phosphate is transformed into an sn-glycerol 3-phosphate (glycerol 3 phosphate) by NADPH-driven glycerol-3-phosphate dehydrogenase. sn-Glycerol 3-phosphate is transformed to a 1-acyl-sn-glycerol 3-phosphate (lysophosphatidic acid). This can be achieved by an sn-glycerol-3-phosphate acyltransferase that interacts either with a long-chain acyl-CoA or with an acyl-[acp]. The 1-acyl-sn-glycerol 3-phosphate is transformed into a 1,2-diacyl-sn-glycerol 3-phosphate (phosphatidic acid) through a 1-acylglycerol-3-phosphate O-acyltransferase. This compound is then converted into a CPD-diacylglycerol through a CTP phosphatidate cytididyltransferase. CPD-diacylglycerol can be transformed either into an L-1-phosphatidylserine or an L-1-phosphatidylglycerol-phosphate through a phosphatidylserine synthase or a phosphatidylglycerophosphate synthase, respectively. The L-1-phosphatidylserine transforms into L-1-phosphatidylethanolamine through a phosphatidylserine decarboxylase. On the other hand, L-1-phosphatidylglycerol-phosphate gets transformed into an L-1-phosphatidyl-glycerol through a phosphatidylglycerophosphatase. These 2 products combine to produce a cardiolipin and an ethanolamine. The L-1 phosphatidyl-glycerol can also interact with cardiolipin synthase resulting in a glycerol and a cardiolipin.

## Steps
1. Dihydroxyacetone phosphate + Hydrogen Ion + NADPH => NADP + Glycerol 3-phosphate; enzyme: glycerol-3-phosphate dehydrogenase (aerobic); EC 1.1.1.94
2. CDP-DG(14:0/16:0) + Glycerol 3-phosphate => Cytidine monophosphate + PGP(14:0/16:0) + Hydrogen Ion; EC 2.7.8.5
3. PGP(14:0/16:0) + Water => PG(14:0/16:0) + Phosphate; enzyme: phosphatidylglycerophosphatase
4. PG(16:0/19:0cycw7) + PG(14:0/16:0) => Glycerol + CL(16:0/19:0cycw7/14:0/16:0); enzyme: cardiolipin synthase (clsA); EC 2.7.8.-
5. acyl-[acp] + Glycerol 3-phosphate => a holo-[acyl-carrier protein] + LPA(16:0/0:0); enzyme: Glycerol-3-phosphate acyltransferase (plsB); EC 2.3.1.15
6. LPA(16:0/0:0) + acyl-[acp] => a holo-[acyl-carrier protein] + PA(16:0/19:0cycw7); EC 2.3.1.51
7. Cytidine triphosphate + Hydrogen Ion + PA(16:0/19:0cycw7) => CDP-DG(16:0/19:0cycw7) + Pyrophosphate
8. L-Serine + CDP-DG(16:0/19:0cycw7) => Cytidine monophosphate + PS(16:0/19:0cycw7) + Hydrogen Ion
9. PS(16:0/19:0cycw7) + Hydrogen Ion => Carbon dioxide + PE(16:0/19:0cycw7); enzyme: Phosphatidylserine decarboxylase proenzyme (psd)
10. PE(16:0/19:0cycw7) + PG(14:0/16:0) => Ethanolamine + CL(16:0/19:0cycw7/14:0/16:0)
11. LPA(16:0/0:0) + 11,12-Methyleneoctadecanoyl-CoA => Coenzyme A + PA(16:0/19:0cycw7)
12. Palmityl-CoA + Glycerol 3-phosphate => Coenzyme A + LPA(16:0/0:0); enzyme: Glycerol-3-phosphate acyltransferase (plsB)

## Linked pathways
Glycolysis and Pyruvate Dehydrogenase (SMP0000807) via Dihydroxyacetone phosphate

## Proteins
Cardiolipin synthase A (clsA, B7V5T6); acyl-[acp]; Phosphatidylserine decarboxylase proenzyme (psd, A6VD70); Glycerol-3-phosphate acyltransferase (plsB, B7V2U0)

## Metabolites
11,12-Methyleneoctadecanoyl-CoA; CDP-DG(14:0/16:0); CDP-DG(16:0/19:0cycw7); CL(16:0/19:0cycw7/14:0/16:0); Carbon dioxide; Coenzyme A; Cytidine monophosphate; Cytidine triphosphate; Dihydroxyacetone phosphate; Ethanolamine; Glycerol; Glycerol 3-phosphate; Hydrogen Ion; L-Serine; LPA(16:0/0:0); NADP; NADPH; PA(16:0/19:0cycw7); PE(16:0/19:0cycw7); PG(14:0/16:0); PG(16:0/19:0cycw7); PGP(14:0/16:0); PS(16:0/19:0cycw7); Palmityl-CoA; Phosphate; Pyrophosphate; Water; a holo-[acyl-carrier protein]

## References
PMID 17038190, PMID 28767643, PMID 8654980, PMID 10984043, PMID 19047519